# Metabolic pathways - Superficieibacter sp. HKU1 (part 9 of 9)
KEGG pathway supe01100
Organism: Superficieibacter sp. HKU1 (Prokaryotes > Bacteria > Enterobacteria > Superficieibacter)
Genes are placed on KEGG's reference pathway by orthology. The organism may not use every step.

Further reactions
  Mannitol <=> D-Mannitol 1-phosphate. D-Mannitol 1-phosphate + H2O <=> Mannitol + Orthophosphate (R02167, EC 3.1.3.22). Catalysed by mannitol-1-/sugar-/sorbitol-6-phosphatase: P0H77_14860; mannitol-1-/sugar-/sorbitol-6-/2-deoxyglucose-6-phosphatase: hxpB (P0H77_01465), hxpB (P0H77_09995), P0H77_14025.
  D-Mannitol 1-phosphate <=> D-Fructose 6-phosphate. D-Mannitol 1-phosphate + NAD+ <=> D-Fructose 6-phosphate + NADH + H+ (R00758, EC 1.1.1.17). Catalysed by mannitol-1-phosphate 5-dehydrogenase: mtlD (P0H77_01020), P0H77_01475.
  (S)-Lactaldehyde <=> (S)-Lactate. (S)-Lactaldehyde + NAD+ + H2O <=> (S)-Lactate + NADH + H+ (R01446, EC 1.2.1.22). Catalysed by lactaldehyde dehydrogenase / glycolaldehyde dehydrogenase: aldA.
  (S)-Lactaldehyde <=> Methylglyoxal. (S)-Lactaldehyde + NAD+ <=> Methylglyoxal + NADH + H+ (R10715, EC 1.1.1.6). Catalysed by glycerol dehydrogenase: P0H77_19400.
  Arachidonate <=> Phosphatidylcholine. Phosphatidylcholine + H2O <=> 1-Acyl-sn-glycero-3-phosphocholine + Arachidonate (R01317, EC 3.1.1.4). Catalysed by phospholipase A1/A2: pldA.
  Nicotinamide-beta-riboside <=> Nicotinamide. Nicotinamide-beta-riboside + Orthophosphate <=> Nicotinamide + alpha-D-Ribose 1-phosphate (R02294, EC 2.4.2.1). Catalysed by purine-nucleoside phosphorylase: deoD.
  Nicotinamide-beta-riboside <=> Nicotinamide D-ribonucleotide. Nicotinamide D-ribonucleotide + H2O <=> Nicotinamide-beta-riboside + Orthophosphate (R02323, EC 3.1.3.5). Catalysed by 5'-nucleotidase: P0H77_07465; 5'/3'-nucleotidase: surE; 5'-nucleotidase / UDP-sugar diphosphatase: ushA.
  Nicotinamide D-ribonucleotide <=> NAD+. NAD+ + H2O <=> AMP + Nicotinamide D-ribonucleotide (R00103, EC 3.6.1.22, 3.6.1.9). Catalysed by NAD+ diphosphatase: nudC; nucleoside triphosphate diphosphatase: mazG.
  Nicotinamide D-ribonucleotide <=> NAD+. ATP + Nicotinamide D-ribonucleotide <=> Diphosphate + NAD+ (R00137, EC 2.7.7.1, 2.7.7.18). Catalysed by nicotinate-nucleotide adenylyltransferase: nadD; HTH-type transcriptional regulator, transcriptional repressor of NAD biosynthesis genes: nadR.
  Nicotinamide D-ribonucleotide <=> Nicotinamide. Nicotinamide D-ribonucleotide + Diphosphate <=> Nicotinamide + 5-Phospho-alpha-D-ribose 1-diphosphate (R01271, EC 2.4.2.12). Catalysed by nicotinamide phosphoribosyltransferase: P0H77_02255.
  Nicotinamide D-ribonucleotide <=> Nicotinate D-ribonucleotide. Nicotinamide D-ribonucleotide + H2O <=> Nicotinate D-ribonucleotide + Ammonia (R02322, EC 3.5.1.42). Catalysed by nicotinamide-nucleotide amidase: pncC (P0H77_16775).
  Nicotinamide-beta-riboside <=> Nicotinamide D-ribonucleotide. ATP + Nicotinamide-beta-riboside <=> ADP + Nicotinamide D-ribonucleotide (R02324, EC 2.7.1.22). Catalysed by HTH-type transcriptional regulator, transcriptional repressor of NAD biosynthesis genes: nadR.
  Propane-1-ol <=> Propanal. Propane-1-ol + NAD+ <=> Propanal + NADH + H+ (R02377, EC 1.1.1.202). Catalysed by 1-propanol dehydrogenase: P0H77_17555.
  L-Rhamnose <=> L-Rhamnulose (R02437, EC 5.3.1.14). Catalysed by L-rhamnose isomerase: P0H77_22475.
  L-Rhamnulose <=> L-Rhamnulose 1-phosphate. ATP + L-Rhamnulose <=> ADP + L-Rhamnulose 1-phosphate (R03014, EC 2.7.1.5). Catalysed by rhamnulokinase: rhaB.
  L-Rhamnulose 1-phosphate <=> Glycerone phosphate. L-Rhamnulose 1-phosphate <=> Glycerone phosphate + (S)-Lactaldehyde (R02263, EC 4.1.2.19). Catalysed by rhamnulose-1-phosphate aldolase: rhaD.
  Deoxycytidine <=> Deoxyuridine. Deoxycytidine + H2O <=> Deoxyuridine + Ammonia (R02485, EC 3.5.4.5). Catalysed by cytidine deaminase: cdd.
  Deoxyuridine <=> dUMP. ATP + Deoxyuridine <=> ADP + dUMP (R02099, EC 2.7.1.21). Catalysed by thymidine kinase: tdk.
  Deoxyuridine <=> dUMP. dUMP + H2O <=> Deoxyuridine + Orthophosphate (R02102, EC 3.1.3.5, 3.1.3.89, 3.1.3.-). Catalysed by 5'-nucleotidase: P0H77_07465; 5'/3'-nucleotidase: surE; 5'-deoxynucleotidase: yfbR; pyrimidine 5'-nucleotidase: yjjG; 5'-nucleotidase / UDP-sugar diphosphatase: ushA.
  Deoxyuridine <=> Uracil. Deoxyuridine + Orthophosphate <=> Uracil + 2-Deoxy-D-ribose 1-phosphate (R02484, EC 2.4.2.3, 2.4.2.4, 2.4.2.1). Catalysed by uridine phosphorylase: udp; thymidine phosphorylase: deoA; purine-nucleoside phosphorylase: deoD.
  (R)-Lactaldehyde <=> Methylglyoxal. (R)-Lactaldehyde + NAD+ <=> Methylglyoxal + NADH + H+ (R02527, EC 1.1.1.79). Catalysed by glyoxylate/hydroxypyruvate reductase: ghrA, P0H77_17055.
  (R)-S-Lactoylglutathione <=> Methylglyoxal. (R)-S-Lactoylglutathione <=> Glutathione + Methylglyoxal (R02530, EC 4.4.1.5). Catalysed by lactoylglutathione lyase: P0H77_10450, gloA (P0H77_11770).
  Mannitol <=> D-Mannitol 1-phosphate. Protein N(pi)-phospho-L-histidine + Mannitol <=> Protein histidine + D-Mannitol 1-phosphate (R02704, EC 2.7.1.197). Catalysed by mannitol PTS system EIIA component: P0H77_01485, cmtB (P0H77_17935); mannitol PTS system EIICBA or EIICB component: P0H77_01025, P0H77_01490, P0H77_17930.
  beta-D-Fructose 6-phosphate <=> alpha-D-Glucose 6-phosphate. alpha-D-Glucose 6-phosphate <=> beta-D-Fructose 6-phosphate (R02740, EC 5.3.1.9). Catalysed by glucose-6-phosphate isomerase: pgi; glucose-6-phosphate isomerase, archaeal: P0H77_04300, P0H77_04305.
  2-Deoxy-D-ribose 1-phosphate <=> 2-Deoxy-D-ribose 5-phosphate (R02749, EC 5.4.2.7). Catalysed by phosphopentomutase: P0H77_02100, deoB.
  2-Deoxy-D-ribose 5-phosphate <=> D-Glyceraldehyde 3-phosphate. 2-Deoxy-D-ribose 5-phosphate <=> D-Glyceraldehyde 3-phosphate + Acetaldehyde (R01066, EC 4.1.2.4). Catalysed by deoxyribose-phosphate aldolase: deoC (P0H77_03980), deoC (P0H77_22065).
  2-Deoxy-D-ribose 5-phosphate <=> Deoxyribose. 2-Deoxy-D-ribose 5-phosphate + ADP <=> Deoxyribose + ATP (R02750, EC 2.7.1.15, 2.7.1.229). Catalysed by ribokinase: P0H77_18820, rbsK; deoxyribokinase: rbsK (P0H77_00175).
  3-Oxoacyl-[acyl-carrier protein] <=> (3R)-3-Hydroxyacyl-[acyl-carrier protein]. (3R)-3-Hydroxyacyl-[acyl-carrier protein] + NADP+ <=> 3-Oxoacyl-[acyl-carrier protein] + NADPH + H+ (R02767, EC 1.1.1.100). Catalysed by 3-oxoacyl-[acyl-carrier protein] reductase: fabG, P0H77_19385.
  (3R)-3-Hydroxyacyl-[acyl-carrier protein] <=> trans-2,3-Dehydroacyl-[acyl-carrier protein]. (3R)-3-Hydroxyacyl-[acyl-carrier protein] <=> trans-2,3-Dehydroacyl-[acyl-carrier protein] + H2O (R10208, EC 4.2.1.59). Catalysed by 3-hydroxyacyl-[acyl-carrier protein] dehydratase / trans-2-decenoyl-[acyl-carrier protein] isomerase: fabA; 3-hydroxyacyl-[acyl-carrier-protein] dehydratase: fabZ.
  UDP-N-acetylmuramoyl-L-alanine <=> UDP-N-acetylmuramoyl-L-alanyl-D-glutamate. ATP + UDP-N-acetylmuramoyl-L-alanine + D-Glutamate <=> ADP + Orthophosphate + UDP-N-acetylmuramoyl-L-alanyl-D-glutamate (R02783, EC 6.3.2.9). Catalysed by UDP-N-acetylmuramoylalanine--D-glutamate ligase: murD (P0H77_04585).
  UDP-N-acetylmuramoyl-L-alanyl-gamma-D-glutamyl-L-lysine <=> UDPMurNAc(oyl-L-Ala-D-gamma-Glu-L-Lys-D-Ala-D-Ala). ATP + UDP-N-acetylmuramoyl-L-alanyl-gamma-D-glutamyl-L-lysine + D-Alanyl-D-alanine <=> ADP + Orthophosphate + UDPMurNAc(oyl-L-Ala-D-gamma-Glu-L-Lys-D-Ala-D-Ala) (R04573, EC 6.3.2.10). Catalysed by UDP-N-acetylmuramoyl-tripeptide--D-alanyl-D-alanine ligase: murF.
  UDPMurNAc(oyl-L-Ala-D-gamma-Glu-L-Lys-D-Ala-D-Ala) <=> MurAc(oyl-L-Ala-D-gamma-Glu-L-Lys-D-Ala-D-Ala)-diphospho-undecaprenol. UDPMurNAc(oyl-L-Ala-D-gamma-Glu-L-Lys-D-Ala-D-Ala) + di-trans,poly-cis-Undecaprenyl phosphate <=> UMP + MurAc(oyl-L-Ala-D-gamma-Glu-L-Lys-D-Ala-D-Ala)-diphospho-undecaprenol (R05629, EC 2.7.8.13). Catalysed by phospho-N-acetylmuramoyl-pentapeptide-transferase: mraY.
  MurAc(oyl-L-Ala-D-gamma-Glu-L-Lys-D-Ala-D-Ala)-diphospho-undecaprenol <=> Undecaprenyl-diphospho-N-acetylmuramoyl-(N-acetylglucosamine)-L-alanyl-gamma-D-glutamyl-L-lysyl-D-alanyl-D-alanine. MurAc(oyl-L-Ala-D-gamma-Glu-L-Lys-D-Ala-D-Ala)-diphospho-undecaprenol + UDP-N-acetyl-alpha-D-glucosamine <=> Undecaprenyl-diphospho-N-acetylmuramoyl-(N-acetylglucosamine)-L-alanyl-gamma-D-glutamyl-L-lysyl-D-alanyl-D-alanine + UDP (R05662, EC 2.4.1.227). Catalysed by UDP-N-acetylglucosamine--N-acetylmuramyl-(pentapeptide) pyrophosphoryl-undecaprenol N-acetylglucosamine transferase: murG.
  XTP <=> Xanthosine 5'-phosphate. XTP + H2O <=> Xanthosine 5'-phosphate + Diphosphate (R02720, EC 3.6.1.66). Catalysed by XTP/dITP diphosphohydrolase: P0H77_18055.
  Pantetheine <=> Pantetheine 4'-phosphate. ATP + Pantetheine <=> ADP + Pantetheine 4'-phosphate (R02971, EC 2.7.1.33). Catalysed by type I pantothenate kinase: coaA.
  3-Mercaptolactate <=> Mercaptopyruvate. 3-Mercaptolactate + NAD+ <=> Mercaptopyruvate + NADH + H+ (R03104, EC 1.1.1.27). Catalysed by L-lactate dehydrogenase: P0H77_11255.
  UDP-N-acetylmuramoyl-L-alanine <=> UDP-N-acetylmuramate. ATP + UDP-N-acetylmuramate + L-Alanine <=> ADP + Orthophosphate + UDP-N-acetylmuramoyl-L-alanine (R03193, EC 6.3.2.8). Catalysed by UDP-N-acetylmuramate--alanine ligase: murC (P0H77_04600).
  O-Acetyl-L-homoserine <=> L-Cystathionine. O-Acetyl-L-homoserine + L-Cysteine <=> L-Cystathionine + Acetate (R03217, EC 2.5.1.48). Catalysed by cystathionine gamma-synthase: metB.
  2-Carboxy-2,5-dihydro-5-oxofuran-2-acetate <=> 2-Oxo-2,3-dihydrofuran-5-acetate. 2-Carboxy-2,5-dihydro-5-oxofuran-2-acetate <=> 2-Oxo-2,3-dihydrofuran-5-acetate + CO2 (R03470, EC 4.1.1.44). Catalysed by 4-carboxymuconolactone decarboxylase: P0H77_10360.
  2',3'-Cyclic AMP <=> 3'-AMP. 2',3'-Cyclic AMP + H2O <=> 3'-AMP (R03537, EC 3.1.4.16). Catalysed by 2',3'-cyclic-nucleotide 2'-phosphodiesterase / 3'-nucleotidase: P0H77_20390.
  3'-AMP <=> Adenosine. 3'-AMP + H2O <=> Adenosine + Orthophosphate (R01562, EC 3.1.3.6). Catalysed by 2',3'-cyclic-nucleotide 2'-phosphodiesterase / 3'-nucleotidase: P0H77_20390; 5'/3'-nucleotidase: surE.
  2',3'-Cyclic UMP <=> 3'-UMP. 2',3'-Cyclic UMP + H2O <=> 3'-UMP (R03538, EC 3.1.4.16). Catalysed by 2',3'-cyclic-nucleotide 2'-phosphodiesterase / 3'-nucleotidase: P0H77_20390.
  3'-UMP <=> Uridine. 3'-UMP + H2O <=> Uridine + Orthophosphate (R01877, EC 3.1.3.6). Catalysed by 2',3'-cyclic-nucleotide 2'-phosphodiesterase / 3'-nucleotidase: P0H77_20390; 5'/3'-nucleotidase: surE.
  Carbamate <=> Carbamoyl phosphate. ATP + Carbamate <=> ADP + Carbamoyl phosphate (R01395, EC 2.7.2.2, 6.3.5.5). Catalysed by carbamate kinase: arcC; carbamoyl-phosphate synthase large subunit: carB; carbamoyl-phosphate synthase small subunit: carA.
  D-Allose <=> D-Allose 6-phosphate. ATP + D-Allose <=> ADP + D-Allose 6-phosphate (R03576, EC 2.7.1.55). Catalysed by allose kinase: alsK (P0H77_20985).
  D-Allose 6-phosphate <=> D-Allulose 6-phosphate (R09030, EC 5.3.1.6). Catalysed by ribose 5-phosphate isomerase B: rpiB.
  D-Allulose 6-phosphate <=> D-Fructose 6-phosphate (R09031, EC 5.1.3.-). Catalysed by D-allulose-6-phosphate 3-epimerase: alsE (P0H77_20980).
  L-Selenocysteine <=> L-Alanine + Hydrogen selenide. L-Selenocysteine + Reduced acceptor <=> Hydrogen selenide + L-Alanine + Acceptor (R03599, EC 4.4.1.16). Catalysed by cysteine desulfurase / selenocysteine lyase: sufS (P0H77_11870).
  Hydrogen selenide <=> Selenophosphoric acid. ATP + Hydrogen selenide + H2O <=> AMP + Selenophosphoric acid + Orthophosphate (R03595, EC 2.7.9.3). Catalysed by selenide, water dikinase: selD (P0H77_09810).
  Selenophosphoric acid <=> L-Selenocysteinyl-tRNA(Sec). L-Seryl-tRNA(Sec) + Selenophosphoric acid <=> L-Selenocysteinyl-tRNA(Sec) + Orthophosphate (R08219, EC 2.9.1.1). Catalysed by L-seryl-tRNA(Ser) seleniumtransferase: selA (P0H77_01035), P0H77_03035.
  Linoleate <=> Phosphatidylcholine. Phosphatidylcholine + H2O <=> 1-Acyl-sn-glycero-3-phosphocholine + Linoleate (R07064, EC 3.1.1.4). Catalysed by phospholipase A1/A2: pldA.
  Glutaminyl-tRNA <=> L-Glutamine. ATP + L-Glutamine + tRNA(Gln) <=> AMP + Diphosphate + Glutaminyl-tRNA (R03652, EC 6.1.1.18). Catalysed by glutaminyl-tRNA synthetase: glnS (P0H77_07490).
  Phylloquinone <=> Phylloquinol. Phylloquinone + NADH + H+ <=> Phylloquinol + NAD+ (R03816, EC 1.6.5.2). Catalysed by NAD(P)H dehydrogenase (quinone): P0H77_03360; NAD(P)H dehydrogenase (quinone): wrbA; NAD(P)H dehydrogenase (quinone): P0H77_20400.
  2',3'-Cyclic CMP <=> 3'-CMP. 2',3'-Cyclic CMP + H2O <=> 3'-CMP (R03929, EC 3.1.4.16). Catalysed by 2',3'-cyclic-nucleotide 2'-phosphodiesterase / 3'-nucleotidase: P0H77_20390.
  3'-CMP <=> Cytidine. 3'-CMP + H2O <=> Cytidine + Orthophosphate (R02370, EC 3.1.3.6). Catalysed by 2',3'-cyclic-nucleotide 2'-phosphodiesterase / 3'-nucleotidase: P0H77_20390; 5'/3'-nucleotidase: surE.
  3-Hydroxyisovaleryl-CoA <=> 3-Methylcrotonyl-CoA. 3-Hydroxyisovaleryl-CoA <=> 3-Methylcrotonyl-CoA + H2O (R04137, EC 4.2.1.17). Catalysed by 3-hydroxyacyl-CoA dehydrogenase / enoyl-CoA hydratase / 3-hydroxybutyryl-CoA epimerase: fadJ; 3-hydroxyacyl-CoA dehydrogenase / enoyl-CoA hydratase / 3-hydroxybutyryl-CoA epimerase / enoyl-CoA isomerase: fadB.
  alpha-D-Galactosyl-(1->4)-beta-D-galactosyl-(1->4)-beta-D-glucosyl-(1<->1)-ceramide <=> Lactosylceramide. alpha-D-Galactosyl-(1->4)-beta-D-galactosyl-(1->4)-beta-D-glucosyl-(1<->1)-ceramide + H2O <=> D-Galactose + Lactosylceramide (R03618, EC 3.2.1.22). Catalysed by alpha-galactosidase: P0H77_15730, P0H77_22520.
  (2S,3S)-3-Hydroxy-2-methylbutanoyl-CoA <=> 2-Methylacetoacetyl-CoA. (2S,3S)-3-Hydroxy-2-methylbutanoyl-CoA + NAD+ <=> 2-Methylacetoacetyl-CoA + NADH + H+ (R04203, EC 1.1.1.35). Catalysed by 3-hydroxyacyl-CoA dehydrogenase / enoyl-CoA hydratase / 3-hydroxybutyryl-CoA epimerase: fadJ; 3-hydroxyacyl-CoA dehydrogenase / enoyl-CoA hydratase / 3-hydroxybutyryl-CoA epimerase / enoyl-CoA isomerase: fadB.
  (2S,3S)-3-Hydroxy-2-methylbutanoyl-CoA <=> 2-Methylbut-2-enoyl-CoA. (2S,3S)-3-Hydroxy-2-methylbutanoyl-CoA <=> 2-Methylbut-2-enoyl-CoA + H2O (R04204, EC 4.2.1.17). Catalysed by 3-hydroxyacyl-CoA dehydrogenase / enoyl-CoA hydratase / 3-hydroxybutyryl-CoA epimerase: fadJ; 3-hydroxyacyl-CoA dehydrogenase / enoyl-CoA hydratase / 3-hydroxybutyryl-CoA epimerase / enoyl-CoA isomerase: fadB.
  Se-Methyl-L-selenocysteine <=> Methaneselenol. Se-Methyl-L-selenocysteine + H2O <=> Pyruvate + Ammonia + Methaneselenol (R09366, EC 4.4.1.1). Catalysed by cystathionine gamma-lyase: P0H77_05700.
  L-Selenocysteine <=> L-Selenocystathionine. O-Phosphorylhomoserine + L-Selenocysteine <=> L-Selenocystathionine + Orthophosphate (R04944, EC 2.5.1.48). Catalysed by cystathionine gamma-synthase: metB.
  L-Selenocystathionine <=> Selenohomocysteine. L-Selenocystathionine + H2O <=> Selenohomocysteine + Ammonia + Pyruvate (R04941, EC 4.4.1.13). Catalysed by cysteine-S-conjugate beta-lyase: metC; cysteine-S-conjugate beta-lyase: P0H77_11615, P0H77_22565.
  Selenohomocysteine <=> L-Selenomethionine. Selenohomocysteine + 5-Methyltetrahydropteroyltri-L-glutamate <=> L-Selenomethionine + Tetrahydropteroyltri-L-glutamate (R09365, EC 2.1.1.13, 2.1.1.14). Catalysed by 5-methyltetrahydrofolate--homocysteine methyltransferase: metH; 5-methyltetrahydropteroyltriglutamate--homocysteine methyltransferase: P0H77_19795, metE.
  L-Selenomethionine <=> Methaneselenol. L-Selenomethionine + H2O <=> Methaneselenol + Ammonia + 2-Oxobutanoate (R04770, EC 4.4.1.1). Catalysed by cystathionine gamma-lyase: P0H77_05700.
  L-Selenomethionine <=> Selenomethionyl-tRNA(Met). ATP + L-Selenomethionine + tRNA(Met) <=> AMP + Diphosphate + Selenomethionyl-tRNA(Met) (R04773, EC 6.1.1.10). Catalysed by methionyl-tRNA synthetase: metG (P0H77_14240).
  L-Selenocysteine <=> L-Selenocystathionine. O-Succinyl-L-homoserine + L-Selenocysteine <=> L-Selenocystathionine + Succinate (R04946, EC 2.5.1.48). Catalysed by cystathionine gamma-synthase: metB.
  2',3'-Cyclic GMP <=> Guanosine 3'-phosphate. 2',3'-Cyclic GMP + H2O <=> Guanosine 3'-phosphate (R05135, EC 3.1.4.16). Catalysed by 2',3'-cyclic-nucleotide 2'-phosphodiesterase / 3'-nucleotidase: P0H77_20390.
  Guanosine 3'-phosphate <=> Guanosine. Guanosine 3'-phosphate + H2O <=> Guanosine + Orthophosphate (R02148, EC 3.1.3.6). Catalysed by 2',3'-cyclic-nucleotide 2'-phosphodiesterase / 3'-nucleotidase: P0H77_20390; 5'/3'-nucleotidase: surE.
  trans-3-Chloroallyl aldehyde <=> trans-3-Chloro-2-propene-1-ol. trans-3-Chloro-2-propene-1-ol + NAD+ <=> trans-3-Chloroallyl aldehyde + NADH + H+ (R05233, EC 1.1.1.1). Catalysed by S-(hydroxymethyl)glutathione dehydrogenase / alcohol dehydrogenase: P0H77_10720; acetaldehyde dehydrogenase / alcohol dehydrogenase: adhE; alcohol dehydrogenase: yiaY, fucO.
  cis-3-Chloroallyl aldehyde <=> cis-3-Chloro-2-propene-1-ol. cis-3-Chloro-2-propene-1-ol + NAD+ <=> cis-3-Chloroallyl aldehyde + NADH + H+ (R05234, EC 1.1.1.1). Catalysed by S-(hydroxymethyl)glutathione dehydrogenase / alcohol dehydrogenase: P0H77_10720; acetaldehyde dehydrogenase / alcohol dehydrogenase: adhE; alcohol dehydrogenase: yiaY, fucO.
  cis-2-Chloro-4-carboxymethylenebut-2-en-1,4-olide <=> 2-Chloromaleylacetate. cis-2-Chloro-4-carboxymethylenebut-2-en-1,4-olide + H2O <=> 2-Chloromaleylacetate (R05511, EC 3.1.1.45). Catalysed by carboxymethylenebutenolidase: P0H77_21765.
  D-Arabitol <=> D-Xylulose. D-Arabitol + NAD+ <=> D-Xylulose + NADH + H+ (R05604, EC 1.1.1.11). Catalysed by D-arabinitol 4-dehydrogenase: P0H77_14040.
  D-Galactarate <=> 5-Dehydro-4-deoxy-D-glucarate. D-Galactarate <=> 5-Dehydro-4-deoxy-D-glucarate + H2O (R05608, EC 4.2.1.42). Catalysed by galactarate dehydratase: garD (P0H77_19700); L-talarate/galactarate dehydratase: P0H77_10915.
  Reduced riboflavin <=> Riboflavin. Reduced riboflavin + NADP+ <=> Riboflavin + NADPH + H+ (R05707, EC 1.5.1.41). Catalysed by NAD(P)H-flavin reductase: fre.
  D-Sorbitol <=> Sorbitol 6-phosphate. Protein N(pi)-phospho-L-histidine + D-Sorbitol <=> Protein histidine + Sorbitol 6-phosphate (R05820, EC 2.7.1.198). Catalysed by glucitol/sorbitol PTS system EIIA component: srlB (P0H77_16810); glucitol/sorbitol PTS system EIIB component: P0H77_16805; glucitol/sorbitol PTS system EIIC component: srlA (P0H77_16800).
  Sorbitol 6-phosphate <=> Sorbose 1-phosphate. Sorbitol 6-phosphate + NADP+ <=> Sorbose 1-phosphate + NADPH + H+ (R03234, EC 1.1.1.-). Catalysed by L-sorbose 1-phosphate reductase: P0H77_17925.
  Sorbitol 6-phosphate <=> D-Fructose 6-phosphate. Sorbitol 6-phosphate + NAD+ <=> D-Fructose 6-phosphate + NADH + H+ (R07133, EC 1.1.1.140). Catalysed by sorbitol-6-phosphate 2-dehydrogenase: P0H77_01495, srlD (P0H77_16815).
  L-Allothreonine <=> Glycine. L-Allothreonine <=> Glycine + Acetaldehyde (R06171, EC 4.1.2.48). Catalysed by threonine aldolase: ltaE.
  1-(1-Alkenyl)-sn-glycero-3-phosphoethanolamine <=> O-1-Alk-1-enyl-2-acyl-sn-glycero-3-phosphoethanolamine. O-1-Alk-1-enyl-2-acyl-sn-glycero-3-phosphoethanolamine + H2O <=> 1-(1-Alkenyl)-sn-glycero-3-phosphoethanolamine + Carboxylate (R07379, EC 3.1.1.4). Catalysed by phospholipase A1/A2: pldA.
  (R)-Lipoate <=> Lipoyl-AMP. ATP + (R)-Lipoate <=> Diphosphate + Lipoyl-AMP (R07770, EC 6.3.1.20). Catalysed by lipoate---protein ligase: lplA.
  4-Fluoromuconolactone <=> 2-Maleylacetate. 4-Fluoromuconolactone + H2O <=> 2-Maleylacetate + Hydrofluoric acid (R08121, EC 3.1.1.45). Catalysed by carboxymethylenebutenolidase: P0H77_21765.
  Reduced riboflavin <=> Riboflavin. Reduced riboflavin + NAD+ <=> Riboflavin + NADH + H+ (R09750, EC 1.5.1.41). Catalysed by NAD(P)H-flavin reductase: fre.
  1D-chiro-Inositol <=> 1-Keto-D-chiro-inositol. 1D-chiro-Inositol + NAD+ <=> 1-Keto-D-chiro-inositol + NADH + H+ (R09951, EC 1.1.1.369). Catalysed by myo-inositol 2-dehydrogenase / D-chiro-inositol 1-dehydrogenase: P0H77_22040.
  Linamarin <=> Acetone cyanohydrin. Linamarin + H2O <=> Acetone cyanohydrin + beta-D-Glucose (R10040, EC 3.2.1.21). Catalysed by beta-glucosidase: bglX.
  Biotin sulfoxide <=> Biotin. Biotin sulfoxide + NADPH + H+ <=> Biotin + NADP+ + H2O (R10127, EC 1.-.-.-). Catalysed by biotin/methionine sulfoxide reductase: P0H77_01255.
  Propane-1,2-diol <=> Hydroxyacetone. Propane-1,2-diol + NAD+ <=> Hydroxyacetone + NADH + H+ (R10717, EC 1.1.1.6). Catalysed by glycerol dehydrogenase: P0H77_19400.
  L-Allothreonine <=> L-2-Amino-3-oxobutanoic acid. L-Allothreonine + NADP+ <=> L-2-Amino-3-oxobutanoic acid + NADPH + H+ (R10851, EC 1.1.1.381). Catalysed by 3-hydroxy acid dehydrogenase / malonic semialdehyde reductase: ydfG.
  (S)-2-Aminobutanoate <=> 2-Oxobutanoate. (S)-2-Aminobutanoate + 2-Oxoglutarate <=> 2-Oxobutanoate + L-Glutamate (R10991, EC 2.6.1.42). Catalysed by branched-chain amino acid aminotransferase: P0H77_22100.
  (S)-2-Aminobutanoate <=> gamma-L-Glutamyl-L-2-aminobutyrate. ATP + L-Glutamate + (S)-2-Aminobutanoate <=> ADP + Orthophosphate + gamma-L-Glutamyl-L-2-aminobutyrate (R10993, EC 6.3.2.2). Catalysed by glutamate---cysteine ligase: gshA.
  gamma-L-Glutamyl-L-2-aminobutyrate <=> Ophthalmate. ATP + gamma-L-Glutamyl-L-2-aminobutyrate + Glycine <=> ADP + Orthophosphate + Ophthalmate (R10994, EC 6.3.2.3). Catalysed by glutathione synthase: gshB.
  (R)-Lipoate <=> Enzyme N6-(lipoyl)lysine. ATP + (R)-Lipoate + [Lipoyl-carrier protein]-L-lysine <=> Protein N6-(lipoyl)lysine + AMP + Diphosphate (R11143, EC 6.3.1.20). Catalysed by lipoate---protein ligase: lplA.
  Oxamate <=> Oxalate. Oxamate + H2O <=> Oxalate + Ammonia (R11617, EC 3.5.1.126). Catalysed by oxamate amidohydrolase: hpxW (P0H77_09000).
  H. pylori KDO2-lipid IVA <=> Stearoyl-KDO2-lipid IVA. Octadecanoyl-[acyl-carrier protein] + H. pylori KDO2-lipid IVA <=> Stearoyl-KDO2-lipid IVA + Acyl-carrier protein (R12193, EC 2.3.1.-). Catalysed by Kdo2-lipid IVA lauroyltransferase/acyltransferase: lpxL, P0H77_09270.
  Acyl-[acyl-carrier protein] <=> Acyl phosphate. Acyl-[acyl-carrier protein] + Orthophosphate <=> Acyl phosphate + Acyl-carrier protein (R12240, EC 2.3.1.274). Catalysed by phosphate acyltransferase: plsX (P0H77_09440).
  (R)-Lipoate <=> Lipoylprotein. ATP + (R)-Lipoate + Glycine cleavage system H <=> Lipoylprotein + AMP + Diphosphate (R12433, EC 6.3.1.20). Catalysed by lipoate---protein ligase: lplA.
  Dihydrolipoate <=> Dihydrolipoyl-AMP. ATP + Dihydrolipoate <=> Dihydrolipoyl-AMP + Diphosphate (R12434). Catalysed by lipoate---protein ligase: lplA.
  Daidzin <=> Daidzein. Daidzin + H2O <=> Daidzein + beta-D-Glucose (R13051, EC 3.2.1.21). Catalysed by beta-glucosidase: bglX.
  D-Cysteate <=> Pyruvate. D-Cysteate + H2O <=> Pyruvate + HSO3- + Ammonia (R13759). Catalysed by L-cysteate sulfo-lyase: P0H77_20575.
  Acyl-[acyl-carrier protein] + Malonyl-[acyl-carrier protein] <=> 3-Oxoacyl-[acyl-carrier protein] + CO2 + Acyl-carrier protein (R02768, EC 2.3.1.179, 2.3.1.41). Catalysed by 3-oxoacyl-[acyl-carrier-protein] synthase I: fabB; 3-oxoacyl-[acyl-carrier-protein] synthase II: fabF.

Other genes on the map
  cydX (P0H77_07715): cytochrome bd-I oxidase subunit CydX [K00424; EC 7.1.1.7]
  atpB (P0H77_23020): F0F1 ATP synthase subunit A [K02108]
  atpF (P0H77_23030): F0F1 ATP synthase subunit B [K02109]
  atpE (P0H77_23025): F0F1 ATP synthase subunit C [K02110]
  atpA (P0H77_23040): F0F1 ATP synthase subunit alpha [K02111; EC 7.1.2.2, 7.2.2.1]
  atpD (P0H77_23050): F0F1 ATP synthase subunit beta [K02112; EC 7.1.2.2, 7.2.2.1]
  atpH (P0H77_23035): F0F1 ATP synthase subunit delta [K02113]
  P0H77_23055: F0F1 ATP synthase subunit epsilon [K02114]
  atpG (P0H77_23045): F0F1 ATP synthase subunit gamma [K02115]
  P0H77_06065: cytochrome o ubiquinol oxidase subunit III [K02299]
  P0H77_06060: cytochrome o ubiquinol oxidase subunit IV [K02300]
  fucU (P0H77_06050): L-fucose mutarotase [K02431; EC 5.1.3.29]
  nagB (P0H77_07480): glucosamine-6-phosphate deaminase [K02564; EC 3.5.99.6]
  P0H77_08780: glucosamine-6-phosphate deaminase [K02564; EC 3.5.99.6]
  rfaC (P0H77_00915): lipopolysaccharide heptosyltransferase RfaC [K02841; EC 2.4.99.23]
  rfaF (P0H77_00920): ADP-heptose--LPS heptosyltransferase RfaF [K02843; EC 2.4.99.24]
  P0H77_00880: glycosyltransferase family 4 protein [K02844; EC 2.4.1.-]
  P0H77_00910: O-antigen ligase family protein [K02847; EC 2.4.99.26]
  rfaP (P0H77_00890): lipopolysaccharide core heptose(I) kinase RfaP [K02848; EC 2.7.1.235]
  rfaQ (P0H77_00885): lipopolysaccharide core heptosyltransferase RfaQ [K02849; EC 2.4.99.25]
  P0H77_00940: lipopolysaccharide core heptose(II) kinase RfaY [K02850; EC 2.7.1.-]
  P0H77_00900: glycosyltransferase [K03279; EC 2.4.1.58]
  P0H77_04565: peptidoglycan glycosyltransferase FtsI [K03587; EC 3.4.16.4]
  ftsI (P0H77_12715): peptidoglycan glycosyltransferase FtsI [K03587; EC 3.4.16.4]
  mtgA (P0H77_20290): monofunctional biosynthetic peptidoglycan transglycosylase [K03814; EC 2.4.99.28]
  P0H77_01445: NAD(P)/FAD-dependent oxidoreductase [K03885; EC 1.6.5.9]
  P0H77_09545: NAD(P)/FAD-dependent oxidoreductase [K03885; EC 1.6.5.9]
  mrcB (P0H77_04950): bifunctional glycosyl transferase/transpeptidase [K05365; EC 2.4.99.28, 3.4.16.4]
  mrcA (P0H77_02020): peptidoglycan glycosyltransferase/peptidoglycan DD-transpeptidase MrcA [K05366; EC 2.4.99.28, 3.4.16.4]
  pbpC (P0H77_15800): peptidoglycan glycosyltransferase PbpC [K05367; EC 2.4.99.28]
  mrdA (P0H77_07330): peptidoglycan DD-transpeptidase MrdA [K05515; EC 3.4.16.4]
  dacA (P0H77_07315): D-alanyl-D-alanine carboxypeptidase DacA [K07258; EC 3.4.16.4]
  dacC (P0H77_08315): serine-type D-Ala-D-Ala carboxypeptidase [K07258; EC 3.4.16.4]
  dacD (P0H77_13625): serine-type D-Ala-D-Ala carboxypeptidase DacD [K07258; EC 3.4.16.4]
  dacB (P0H77_20155): serine-type D-Ala-D-Ala carboxypeptidase [K07259; EC 3.4.16.4, 3.4.21.-]
  pbp4b (P0H77_15410): penicillin binding protein PBP4B [K21469; EC 3.4.16.4]
  P0H77_19965: SCP2 domain-containing protein [K24843]
  P0H77_12595: fumarylacetoacetate hydrolase family protein [K29029; EC 5.3.2.2]

Modules complete in this genome
  Valine/isoleucine biosynthesis, pyruvate => valine / 2-oxobutanoate => isoleucine (M00019)
  Serine biosynthesis, glycerate-3P => serine (M00020)
  Cysteine biosynthesis, serine => cysteine (M00021)
  Shikimate pathway, phosphoenolpyruvate + erythrose-4P => chorismate (M00022)
  Tryptophan biosynthesis, chorismate => tryptophan (M00023)
  Phenylalanine biosynthesis, chorismate => phenylpyruvate => phenylalanine (M00024)
  Tyrosine biosynthesis, chorismate => HPP => tyrosine (M00025)
  Riboflavin biosynthesis, plants and bacteria, GTP => riboflavin/FMN/FAD (M00125)
  Tetrahydrofolate biosynthesis, GTP => THF (M00126)
  Fumarate reductase, prokaryotes (M00150)
  C10-C20 isoprenoid biosynthesis, bacteria (M00364)
  Histidine biosynthesis, PRPP => histidine (M00026)
  Ornithine biosynthesis, glutamate => ornithine (M00028)
  Thiamine biosynthesis, prokaryotes, AIR (+ DXP/tyrosine) => TMP/TPP (M00127)
  De novo purine biosynthesis, PRPP + glutamine => IMP (M00048)
  Adenine ribonucleotide biosynthesis, IMP => ADP,ATP (M00049)
  Guanine ribonucleotide biosynthesis, IMP => GDP,GTP (M00050)
  De novo pyrimidine biosynthesis, glutamine (+ PRPP) => UMP (M00051)
  Pyrimidine ribonucleotide biosynthesis, UMP => UDP/UTP,CDP/CTP (M00052)
  Deoxyribonucleotide biosynthesis, ADP/GDP/CDP/UDP => dATP/dGTP/dCTP/dUTP (M00053)
  Methionine salvage pathway (M00034)
  beta-Oxidation, acyl-CoA synthesis (M00086)
  Polyamine biosynthesis, arginine => agmatine => putrescine => spermidine (M00133)
  KDO2-lipid A biosynthesis, Raetz pathway, LpxL-LpxM type (M00060)
  Glucuronate degradation, glucuronate => pyruvate + glyceraldehyde-3P (M00061)
  CMP-KDO biosynthesis, ribulose-5P => CMP-KDO (M00063)
  ADP-LDmanHep biosynthesis, sedoheptulose-7P => ADP-LDmanHep (M00064)
  Cytochrome bd ubiquinol oxidase (M00153)
  Cysteine biosynthesis, homocysteine + serine => cysteine (M00338)
  NADH:quinone oxidoreductase, prokaryotes (M00144)
  Succinate dehydrogenase, prokaryotes (M00149)
  Citrate cycle, first carbon oxidation, oxaloacetate => 2-oxoglutarate (M00010)
  Citrate cycle, second carbon oxidation, 2-oxoglutarate => oxaloacetate (M00011)
  Glyoxylate cycle (M00012)
  Glycolysis, core module involving three-carbon compounds (M00002)
  Gluconeogenesis, oxaloacetate => fructose-6P (M00003)
  Pentose phosphate pathway (Pentose phosphate cycle) (M00004)
  PRPP biosynthesis, ribose-5P => PRPP (M00005)
  Pentose phosphate pathway, oxidative phase, glucose-6P => ribulose-5P (M00006)
  Glycolysis (Embden-Meyerhof pathway), glucose => pyruvate (M00001)
  NAD biosynthesis, aspartate => quinolinate => NAD (M00115)
  Ubiquinone biosynthesis, prokaryotes, chorismate (+ polyprenyl-PP) => ubiquinol (M00117)
  Glutathione biosynthesis, glutamate => glutathione (M00118)
  Pantothenate biosynthesis, valine/L-aspartate => pantothenate (M00119)
  Pentose phosphate pathway, non-oxidative phase, fructose-6P => ribose-5P (M00007)
  Entner-Doudoroff pathway, glucose-6P => glyceraldehyde-3P + pyruvate (M00008)
  Citrate cycle (TCA cycle, Krebs cycle) (M00009)
  Proline biosynthesis, glutamate => proline (M00015)
  Lysine biosynthesis, succinyl-DAP pathway, aspartate => lysine (M00016)
  Methionine biosynthesis, aspartate => homoserine => methionine (M00017)
  Threonine biosynthesis, aspartate => homoserine => threonine (M00018)
  Coenzyme A biosynthesis, pantothenate => CoA (M00120)
  Heme biosynthesis, plants and bacteria, glutamate => heme (M00121)
  Biotin biosynthesis, pimeloyl-ACP/CoA => biotin (M00123)
  Pyridoxal phosphate biosynthesis, erythrose-4P => pyridoxal-P (M00124)
  C5 isoprenoid biosynthesis, non-mevalonate pathway (M00096)
  Lycopene biosynthesis, geranylgeranyl-PP => lycopene (M00097)
  Assimilatory sulfate reduction, sulfate => H2S (M00176)
  UDP-Glc biosynthesis, Glc => UDP-Glc (M00549)
  Ascorbate degradation, ascorbate => D-xylulose-5P (M00550)
  Galactonate degradation, De Ley-Doudoroff pathway, galactonate => glycerate-3P (M00552)
  Glycine cleavage system (M00621)
  Galactose degradation, Leloir pathway, galactose => alpha-D-glucose-1P (M00632)
  Cytochrome o ubiquinol oxidase (M00417)
  UDP-Gal biosynthesis, Gal => UDP-Gal (M00554)
  Isoleucine biosynthesis, threonine => 2-oxobutanoate => isoleucine (M00570)
  Pimeloyl-ACP biosynthesis, BioC-BioH pathway, malonyl-ACP => pimeloyl-ACP (M00572)
  Galacturonate degradation, bacteria, galacturonate => pyruvate + glyceraldehyde-3P (M00631)
  F-type ATPase, prokaryotes and chloroplasts (M00157)
  Phosphate acetyltransferase-acetate kinase pathway, acetyl-CoA => acetate (M00579)
  Leucine biosynthesis, 2-oxoisovalerate => 2-oxoisocaproate (M00432)
  Fatty acid biosynthesis, initiation (M00082)
  Fatty acid biosynthesis, elongation (M00083)
  CAM (Crassulacean acid metabolism), dark (M00168)
  Pyruvate oxidation, pyruvate => acetyl-CoA (M00307)
  beta-Oxidation (M00087)
  Phosphatidylethanolamine (PE) biosynthesis, PA => PS => PE (M00093)
  Arginine biosynthesis, ornithine => arginine (M00844)
  Siroheme biosynthesis, glutamyl-tRNA => siroheme (M00846)
  Glycogen degradation, glycogen => glucose-6P (M00855)
  dTDP-L-Rha biosynthesis, Glc-1P => dTDP-L-Rha (M00793)
  Glycogen biosynthesis, glucose-1P => glycogen/starch (M00854)
  Arginine succinyltransferase pathway, arginine => glutamate (M00879)
  Lipoic acid biosynthesis, plants and bacteria, octanoyl-ACP => dihydrolipoyl-E2/H (M00881)
  Molybdenum cofactor biosynthesis, GTP => molybdenum cofactor (M00880)
  Pyrimidine deoxyribonucleotide biosynthesis, UDP => dTTP (M00938)
  Proline degradation, proline => glutamate (M00970)
  UDP-GlcNAc biosynthesis, prokaryotes, Fru-6P => UDP-GlcNAc (M00909)
  Thiamine salvage pathway, HMP/HET => TMP (M00899)
  Ubiquinone biosynthesis, O2-independent, prokaryotes, chorismate (+ polyprenyl-PP) => ubiquinol (M00989)
  UDP-MurNAc biosynthesis, Fru-6P => UDP-MurNAc (M00995)
  GDP-L-Fuc biosynthesis, GDP-Man => GDP-L-Fuc (M01016)
  PreQ1 biosynthesis, GTP => 7-Aminomethyl-7-deazaguanine (M00988)
  UDP-GlcA/GalA biosynthesis, UDP-Glc => UDP-GlcA => UDP-GalA (M00999)
  UDP-ManNAcA biosynthesis, UDP-GlcNAc => UDP-ManNAcA (M01014)
  dTDP-D-Fuc4NAc biosynthesis, Glc-1P => dTDP-D-Fuc4NAc (M01025)
  GDP-Man biosynthesis, Fru-6P => GDP-Man (M01000)
